Arginine and proline metabolism in Mycoplasma gallisepticum (strain R(low / passage 15 / clone 2))
Subsystem of Path2Models BMID000000141030, a genome-scale metabolic model of Mycoplasma gallisepticum (strain R(low / passage 15 / clone 2)). It holds 5 reactions and 3 genes.
The model assigns no subsystems; reactions are grouped by the KEGG pathway of their KEGG reaction, so a group may be only a fragment of its pathway. Arrows are two-way because the pipeline did not curate directions.

1. 4-Aminobutyraldehyde:NAD+ oxidoreductase, EC 1.2.1.3
   H2O + 4-ammoniobutanal + NADP(+) <-> 2 H(+) + 4-aminobutanoate + NADPH  (intracellular)
   Genes: MGA_0590

2. 4-aminobutanal:NAD+ 1-oxidoreductase, EC 1.2.1.-, 1.2.1.19, 1.2.1.3
   H2O + 4-ammoniobutanal + NAD(+) <-> 2 H(+) + NADH(2-) + 4-aminobutanoate  (intracellular)
   Genes: MGA_0590

3. N4-Acetylaminobutanal:NAD+ oxidoreductase, EC 1.2.1.3
   2 H(+) + NADH(2-) + 4-acetamidobutanoate <-> 4-acetamidobutanal + H2O + NAD(+)  (intracellular)
   Genes: MGA_0590

4. L-Arginine iminohydrolase, EC 3.5.3.15, 3.5.3.6
   H2O + L-argininium(1+) <-> NH4(+) + L-citrulline zwitterion  (intracellular)
   Genes: MGA_0105 or MGA_1220

5. L-Arginine,NADPH:oxygen oxidoreductase (nitric-oxide-forming), EC 1.14.13.165, 1.14.13.39
   4 H2O + 2 L-citrulline zwitterion + 2 nitric oxide + 3 NADP(+) <-> H(+) + 4 dioxygen + 3 NADPH + 2 L-argininium(1+)  (intracellular)
   Genes: MGA_0105 or MGA_1220

Genes: MGA_0590, MGA_0105, MGA_1220